One subsystem of AGORA2 Staphylococcus epidermidis NIH05003, a genome-scale metabolic model of Staphylococcus epidermidis NIH05003, version 2.01: 17 reactions and 33 genes.

- ADP + beta-L-Aldose 1-phosphate <=> ADP-aldose + hydrogenphosphate in the cytosol. ADP:alpha-D-aldose-1-phosphate adenylyltransferase, encoded by WP_002438012.1.
- Amide + Water <=> R total + Ammonium in the cytosol. Amide hydrolase, encoded by (HMPREF1388_RS04105 or WP_002495514.1 or HMPREF1388_RS03580 or HMPREF1388_RS02730) or (HMPREF1388_RS10955 or HMPREF1388_RS01220 or WP_001830433.1) or EQW00_RS07275 [WP_001832789.1].
- L-arginine + Glyceraldehyde 3-phosphate <=> proton + L-N2-(2-Carboxyethyl)arginine + hydrogenphosphate in the cytosol. D-Glyceraldehyde 3-phosphate phosphatase, encoded by HMPREF1388_RS00590 or EQW00_RS04090 [WP_001829922.1] or WP_002500594.1 or HMPREF1388_RS00705.
- Carbon dioxide + Water <=> proton + Bicarbonate in the cytosol. Carboxylic Acid Dissociation (EC 4.2.1.1), no gene assigned.
- tRNA-Containing-N7-Methylguanine + S-Adenosyl-L-homocysteine + proton <=> tRNA-Guanine + S-Adenosyl-L-methionine in the cytosol. S-Adenosyl-L-Methionine:tRNA Guanine N7-Methyltransferase; (EC 2.1.1.33), encoded by WP_002500582.1.
- Peptide-2-[3-Carboxy-3-(Methylammonio)Propyl]-L-Histidine + S-Adenosyl-L-homocysteine + proton <=> Peptide-2-(3-Carboxy-3-Aminopropyl)-L-Histidine + S-Adenosyl-L-methionine in the cytosol. S-Adenosyl-L-Methionine:2- (3-Carboxy-3-Aminopropyl)-L-Histidine Methyltransferase (EC 2.1.1.98), encoded by gcvT [WP_001831107.1].
- 2-Hydroxymethylnaphthalene + Nicotinamide adenine dinucleotide <=> 2-Naphthaldehyde + proton + Nicotinamide adenine dinucleotide - reduced in the cytosol. alcohol:NAD+ oxidoreductase, encoded by HMPREF1388_RS04490 or WP_002500600.1 or WP_001829310.1 or WP_002484496.1 or HMPREF1388_RS10200 or WP_000857159.1 or HMPREF1388_RS10815.
- 1-Hydroxymethylnaphthalene + Nicotinamide adenine dinucleotide <=> 1-Naphthaldehyde + proton + Nicotinamide adenine dinucleotide - reduced in the cytosol. alcohol:NAD+ oxidoreductase, encoded by HMPREF1388_RS10200 or WP_000857159.1 or HMPREF1388_RS10815 or HMPREF1388_RS04490 or WP_002500600.1 or WP_002484496.1 or WP_001829310.1.
- Primary alcohol + Nicotinamide adenine dinucleotide <=> Aldehyde + proton + Nicotinamide adenine dinucleotide - reduced in the cytosol. primary_alcohol:NAD+ oxidoreductase, encoded by HMPREF1388_RS10200 or WP_000857159.1 or HMPREF1388_RS10815 or WP_002500600.1 or WP_002484496.1 or WP_001829310.1 or HMPREF1388_RS04490.
- 2-Oxocarboxylate + proton <=> Aldehyde + Carbon dioxide in the cytosol. 2-Oxo-acid carboxy-lyase, encoded by EQW00_RS01655 [WP_002456741.1] or HMPREF1388_RS03540.
- [Acetyl-CoA carboxylase] phosphate + Water <=> [Acetyl-CoA carboxylase] + proton + hydrogenphosphate in the cytosol. [Acetyl-CoA carboxylase] phosphate phosphohydrolase, encoded by EQW00_RS04890 [WP_001830437.1] or EQW00_RS04140 [WP_002457126.1].
- Hydrogen peroxide + methanol => formaldehyde + 2 Water in the cytosol. Peroxidase (Multiple Substrates) (EC 1.11.1.21, 1.11.1.6, 1.11.1.7), encoded by HMPREF1388_RS07800 or EQW00_RS07585 [WP_001831169.1].
- Aminoacyl-tRNA + 2 proton + Peptidyl-tRNA <=> tRNA + Peptidyl-aminoacyl-tRNA in the cytosol. Peptidyl-tRNA:aminoacyl-tRNA N-peptidyltransferase, encoded by EQW00_RS03495 [WP_002438530.1].
- D-Amino acid + proton + Pyruvate <=> 2-Oxocarboxylate + D-alanine in the cytosol. D-Amino acid:pyruvate aminotransferase, encoded by dat [WP_001830829.1].
- Secondary alcohol + Nicotinamide adenine dinucleotide <=> proton + Ketone + Nicotinamide adenine dinucleotide - reduced in the cytosol. Secondary_alcohol:NAD+ oxidoreductase, encoded by HMPREF1388_RS04490 or WP_002484496.1 or WP_001829310.1 or WP_002500600.1 or HMPREF1388_RS10815 or HMPREF1388_RS10200 or WP_000857159.1.
- D-tagatofuranose 6-phosphate(2-) + CTP <=> D-tagatofuranose 1,6-bisphosphate(4-) + CDP + proton in the cytosol. CTP:D-Tagatose 6-Phosphate 1-Phosphotransferase, encoded by WP_002456016.1 or HMPREF1388_RS11060 or HMPREF1388_RS11065.
- D-tagatofuranose 6-phosphate(2-) + ITP(3-) <=> D-tagatofuranose 1,6-bisphosphate(4-) + proton + IDP(3-) in the cytosol. ITP:D-Tagatose 6-Phosphate 1-Phosphotransferase, encoded by HMPREF1388_RS11065 or HMPREF1388_RS11060 or WP_002456016.1.

Genes: WP_002438012.1, HMPREF1388_RS04105, WP_002495514.1, HMPREF1388_RS03580, HMPREF1388_RS02730, HMPREF1388_RS10955, HMPREF1388_RS01220, WP_001830433.1, EQW00_RS07275, HMPREF1388_RS00590, EQW00_RS04090, WP_002500594.1, HMPREF1388_RS00705, WP_002500582.1, gcvT, EQW00_RS01655, HMPREF1388_RS03540, HMPREF1388_RS04490, WP_002500600.1, WP_001829310.1, WP_002484496.1, HMPREF1388_RS10200, WP_000857159.1, HMPREF1388_RS10815, EQW00_RS04890, EQW00_RS04140, HMPREF1388_RS07800, EQW00_RS07585, EQW00_RS03495, dat, WP_002456016.1, HMPREF1388_RS11060, HMPREF1388_RS11065

Subsystem: Miscellaneous